Organism: Rattus norvegicus
Category: Metabolic

Summary:
A triglyceride (TG, triacylglycerol, TAG, or triacylglyceride) is an ester derived from glycerol and three fatty acids. Triglycerides are the main constituents of body fat in humans and other animals, as well as vegetable fat. They are also present in the blood to enable the bidirectional transference of adipose fat and blood glucose from the liver, and are a major component of human skin oils (Wikipedia). De novo biosynthesis of triglycerides is also known as the phosphatidic acid pathway, and it is mainly associated with the liver and adipose tissue. All membrane-localized enzymes are coloured dark green in the image. First, dihydroxyacetone phosphate (or glycerone phosphate) from glycolysis is used by the cytosolic enzyme glycerol-3-phosphate dehydrogenase [NAD(+)] to synthesize sn-glycerol 3-phosphate. Second, the mitochondrial outer membrane enzyme glycerol-3-phosphate acyltransferase esterifies an acyl-group to the sn-1 position of sn-glycerol 3-phosphate to form 1-acyl-sn-glycerol 3-phosphate (lysophosphatidic acid or LPA). The next three steps are localized to the endoplasmic reticulum membrane. The enzyme 1-acyl-sn-glycerol-3-phosphate acyltransferase converts LPA into phosphatidic acid (1,2-diacyl-sn-glycerol 3-phosphate) by esterifying an acyl-group to the sn-2 position of the glycerol backbone. Next, magnesium-dependent phosphatidate phosphatase catalyzes the conversion of phosphatidic acid into diacylglycerol. Last, the enzyme diacylglycerol O-acyltransferase synthesizes triacylglycerol from diacylglycerol and a fatty acyl-CoA.

Reactions and transport:
1. NADH + Dihydroxyacetone phosphate + Hydrogen Ion => NAD + Glycerol 3-phosphate; enzyme: Glycerol-3-phosphate dehydrogenase [NAD(+)], cytoplasmic (Gpd1l)
2. Pentadecanoyl-CoA + Glycerol 3-phosphate => Coenzyme A + LPA(15:0/0:0); enzyme: Glycerol-3-phosphate acyltransferase 2, mitochondrial (Gpat2)
3. Transport: LPA(15:0/0:0) [Mitochondrial Outer Membrane] => LPA(15:0/0:0) [Endoplasmic Reticulum Membrane]
4. Oleoyl-CoA + LPA(15:0/0:0) => Coenzyme A + PA(15:0/18:1(9Z)); enzyme: 1-acylglycerol-3-phosphate O-acyltransferase 1
5. Water + PA(15:0/18:1(9Z)) => DG(15:0/18:1(9Z)/0:0) + Phosphate; enzyme: Lipin 2
6. DG(15:0/18:1(9Z)/0:0) + Meadoyl-CoA => Coenzyme A + TG(15:0/18:1(9Z)/20:3(5Z,8Z,11Z)); enzyme: Diacylglycerol O-acyltransferase (Dgat1)

Linked pathways:
Glycolysis via Dihydroxyacetone phosphate

Proteins:
Glycerol-3-phosphate dehydrogenase [NAD(+)] (Gpd1l, D3ZAP9); Glycerol-3-phosphate acyltransferase 2, mitochondrial (Gpat2, D3ZI76); 1-acylglycerol-3-phosphate O-acyltransferase 1; Lipin 2; Diacylglycerol O-acyltransferase 1 (Dgat1, Q9ERM3)

Metabolites:
Coenzyme A; DG(15:0/18:1(9Z)/0:0); Dihydroxyacetone phosphate; Glycerol 3-phosphate; Hydrogen Ion; LPA(15:0/0:0); Meadoyl-CoA; NAD; NADH; Oleoyl-CoA; PA(15:0/18:1(9Z)); Pentadecanoyl-CoA; Phosphate; TG(15:0/18:1(9Z)/20:3(5Z,8Z,11Z)); Water

Pathway: De Novo Triacylglycerol Biosynthesis TG(15:0/18:1(9Z)/20:3(5Z,8Z,11Z)) (SMP0088889, PW089908)